1496.2544.PATRIC.KEGGprot.bhi (csbl/cdifficile_diet_interactions): Biosynthesis of unsaturated fatty acids
Organism: an organism or community that the file does not name
11 reactions and 5 genes.
The model file names no subsystems; reactions are grouped by the subsystem or pathway that their identifiers have in BiGG, VMH, KEGG or MetaCyc, so a group may be only a fragment of its pathway.
Identifiers like dwd:DSCW_59070 are KEGG genes, often of other species, which seem to stand in for this genome's matching genes.

reaction | equation | compartment | EC | gene rule | PMID
rxn07573_c: rxn07573 | 3-Oxostearoyl-CoA + NADPH + H+ <-> 3-Hydroxystearoyl-CoA + NADP | cytosol | 1.1.1.- | dwd:DSCW_59070 or cdc:CD196_2416 or bhy:BHWA1_00910 or cdc:CD196_1042 | -
rxn11714_c: rxn11714 | (5Z,8Z,11Z,14Z,17Z)-Icosapentaenoyl-CoA + H2O -> Eicosapentaenoic acid + CoA + H+ | cytosol | 3.1.2.2 | rst:ATY39_10555 | -
rxn11717_c: rxn11717 | 8,11,14-Icosatrienoyl-CoA + H2O -> 8,11,14-Icosatrienoate + CoA + H+ | cytosol | 3.1.2.2 | rst:ATY39_10555 | -
rxn25713_c: Arachidoyl-Coa Hydrolase | Icosanoyl-CoA + H2O -> Arachidic acid + CoA + H+ | cytosol | 3.1.2.2 | rst:ATY39_10555 | -
rxn33702_c: Oleoyl-CoA hydrolase | Oleoyl-CoA + H2O -> Oleate + CoA + H+ | cytosol | 3.1.2.-, 3.1.2.2 | rst:ATY39_10555 | -
rxn11713_c: rxn11713 | alpha-Linolenoyl-CoA + H2O -> Linolenate + CoA + H+ | cytosol | 3.1.2.2 | rst:ATY39_10555 | -
rxn25709_c: Stearoyl-CoA hydrolase | strcoa + H2O -> ocdca + CoA + H+ | cytosol | 3.1.2.2 | rst:ATY39_10555 | -
rxn11715_c: rxn11715 | (4Z,7Z,10Z,13Z,16Z,19Z)-Docosahexaenoyl-CoA + H2O -> Docosahexaenoic acid + CoA + H+ | cytosol | 3.1.2.2 | rst:ATY39_10555 | -
rxn37686_c: LINOLEOYL-RXN | Linoleoyl-CoA + H2O -> Linoleate + CoA + H+ | cytosol | 3.1.2.-, 3.1.2.2 | rst:ATY39_10555 | -
rxn11716_c: rxn11716 | gamma-Linolenoyl-CoA + H2O -> Gamolenic acid + CoA + H+ | cytosol | 3.1.2.2 | rst:ATY39_10555 | -
rxn33728_c: R08183 | Arachidonyl-CoA + H2O -> Arachidonate + CoA + H+ | cytosol | 3.1.2.2 | rst:ATY39_10555 | -